# Nucleotide excision repair - Campylobacter jejuni subsp. jejuni MTVDSCj20
KEGG pathway cjv03420
Organism: Campylobacter jejuni subsp. jejuni MTVDSCj20 (Prokaryotes > Bacteria > Campylobacterota > Campylobacter)
Genes are placed on KEGG's reference pathway by orthology. The organism may not use every step.
Class: Genetic Information Processing > Replication and repair

Nucleotide excision repair (NER) is a mechanism to recognize and repair bulky DNA damage caused by compounds, environmental carcinogens, and exposure to UV-light. In humans hereditary defects in the NER pathway are linked to at least three diseases: xeroderma pigmentosum (XP), Cockayne syndrome (CS), and trichothiodystrophy (TTD). The repair of damaged DNA involves at least 30 polypeptides within two different sub-pathways of NER known as transcription-coupled repair (TCR-NER) and global genome repair (GGR-NER). TCR refers to the expedited repair of lesions located in the actively transcribed strand of genes by RNA polymerase II (RNAP II). In GGR-NER the first step of damage recognition involves XPC-hHR23B complex together with XPE complex (in prokaryotes, uvrAB complex). The following steps of GGR-NER and TCR-NER are similar.

## Genes
* mfd (MTVDSCj20_1089): transcription-repair coupling factor [K03723; EC 5.6.2.4]
* uvrA (MTVDSCj20_0314): UvrABC nucleotide excision repair complex, subunit UvrA [K03701]
* uvrB (MTVDSCj20_0689): UvrABC nucleotide excision repair complex, subunit UvrB [K03702]
* uvrC (MTVDSCj20_1252): UvrABC nucleotide excision repair complex, subunit UvrC [K03703]
* rep (MTVDSCj20_0786): ATP-dependent DNA helicase [K03657; EC 5.6.2.4]
* MTVDSCj20_1105: UvrD/REP family helicase [K03657; EC 5.6.2.4]
* ligA (MTVDSCj20_0606): DNA ligase, NAD-dependent [K01972; EC 6.5.1.2]
